Cardiolipin Biosynthesis CL(16:1(9Z)/18:1(9Z)/18:2(9Z,12Z)/16:0) (SMP0284397)

Organism: Mus musculus
Category: Metabolite Pathway / Metabolic

Summary
Cardiolipin (CL) is an important component of the inner mitochondrial membrane where it constitutes about 20% of the total lipid composition. It is essential for the optimal function of numerous enzymes that are involved in mitochondrial energy metabolism (Wikipedia). Cardiolipin biosynthesis occurs mainly in the mitochondria, but there also exists an alternative synthesis route for CDP-diacylglycerol that takes place in the endoplasmic reticulum. This second route may supplement this pathway. All membrane-localized enzymes are coloured dark green in the image. First, dihydroxyacetone phosphate (or glycerone phosphate) from glycolysis is used by the cytosolic enzyme glycerol-3-phosphate dehydrogenase [NAD(+)] to synthesize sn-glycerol 3-phosphate. Second, the mitochondrial outer membrane enzyme glycerol-3-phosphate acyltransferase esterifies an acyl-group to the sn-1 position of sn-glycerol 3-phosphate to form 1-acyl-sn-glycerol 3-phosphate (lysophosphatidic acid or LPA). Third, the enzyme 1-acyl-sn-glycerol-3-phosphate acyltransferase converts LPA into phosphatidic acid (PA or 1,2-diacyl-sn-glycerol 3-phosphate) by esterifying an acyl-group to the sn-2 position of the glycerol backbone. PA is then transferred to the inner mitochondrial membrane to continue cardiolipin synthesis. Fourth, magnesium-dependent phosphatidate cytidylyltransferase catalyzes the conversion of PA into CDP-diacylglycerol. Fifth, CDP-diacylglycerol--glycerol-3-phosphate 3-phosphatidyltransferase synthesizes phosphatidylglycerophosphate (PGP). Sixth, phosphatidylglycerophosphatase and protein-tyrosine phosphatase dephosphorylates PGP to form phosphatidylglycerol (PG). Last, cardiolipin synthase catalyzes the synthesis of cardiolipin by transferring a phosphatidyl group from a second CDP-diacylglycerol to PG. It requires a divalent metal cation cofactor.

Proteins
Glycerol-3-phosphate dehydrogenase [NAD(+)], cytoplasmic (Gpd1, P13707); Glycerol-3-phosphate dehydrogenase [NAD(+)], cytoplasmic (Gpd1, Q5DTS5); 1-Acyl-sn-glycerol-3-phosphate acyltransferase epsilon (Agpat5, Q9D1E8); 1-acyl-sn-glycerol-3-phosphate acyltransferase epsilon (Agpat5, Q8CGN6); Phosphatidate cytidylyltransferase 2 (Cds2, Q99L43); Phosphatidate cytidylyltransferase 2 (Cds2, Q6NSU1); CDP-diacylglycerol--glycerol-3-phosphate 3-phosphatidyltransferase, mitochondrial (Pgs1, Q8BHF7); CDP-diacylglycerol--glycerol-3-phosphate 3-phosphatidyltransferase, mitochondrial (Pgs1, Q8R4R7); Phosphatidylglycerophosphatase and protein-tyrosine phosphatase 1 (Ptpmt1, Q66GT5); Phosphatidylglycerophosphatase and protein-tyrosine phosphatase 1 (Ptpmt1, Q9D622); Glycerol-3-phosphate acyltransferase; Cardiolipin synthase

Genes in the diagram
Gpam, Crls1

Metabolites
CDP-DG(16:1(9Z)/18:1(9Z)); CDP-DG(18:2(9Z,12Z)/16:0); Coenzyme A; Cytidine monophosphate; Cytidine triphosphate; Dihydroxyacetone phosphate; Glycerol 3-phosphate; Hydrogen Ion; LysoPA(16:1(9Z)/0:0); NAD; NADH; Oleoyl-CoA; PA(16:1(9Z)/18:1(9Z)); PG(16:0/16:0); PGP(16:1(9Z)/18:1(9Z)); Phosphate; Pyrophosphate; Water

Reactions among these elements
1. Dihydroxyacetone phosphate + NADH => Glycerol 3-phosphate + NAD; catalysed by Glycerol-3-phosphate dehydrogenase [NAD(+)], cytoplasmic (Gpd1)
2. LysoPA(16:1(9Z)/0:0) + Oleoyl-CoA => PA(16:1(9Z)/18:1(9Z)) + Coenzyme A; catalysed by 1-Acyl-sn-glycerol-3-phosphate acyltransferase epsilon (Agpat5)
3. Cytidine triphosphate + PA(16:1(9Z)/18:1(9Z)) => Pyrophosphate + CDP-DG(16:1(9Z)/18:1(9Z)); catalysed by Phosphatidate cytidylyltransferase 2 (Cds2)
4. CDP-DG(16:1(9Z)/18:1(9Z)) + Glycerol 3-phosphate => PGP(16:1(9Z)/18:1(9Z)) + Cytidine monophosphate; catalysed by CDP-diacylglycerol--glycerol-3-phosphate 3-phosphatidyltransferase, mitochondrial (Pgs1)

References
PMID 3027100, PMID 3755721, PMID 3015943, PMID 1721057, PMID 16682971, PMID 16141072